Path2Models BMID000000140888: Reactions with no subsystem (part 5 of 5)
Organism: Cyanothece sp. (strain PCC 7425 / ATCC 29141)
690 reactions and 608 genes.

reaction | equation | compartment | EC | gene rule | PMID
1,4-alpha-D-Glucan:orthophosphate alpha-D-glucosyltransferase | linear maltodextrin + phosphate <=> linear maltodextrin + alpha-D-glucose 1-phosphate(2-) | intracellular | 2.4.1.1 | MetaCyc_GJDE_1061_MONOMER or MetaCyc_GJDE_1652_MONOMER or MetaCyc_GJDE_1872_MONOMER or MetaCyc_GJDE_3792_MONOMER | -
MNXR62566_i | linear maltodextrin + alpha-D-glucose <=> linear maltodextrin + beta-maltose | intracellular | 2.4.1.25 | MetaCyc_GJDE_871_MONOMER | -
MNXR39720_i | H2O + alpha-maltotriose <=> beta-maltose + alpha-D-glucose | intracellular | 3.2.1.20 | MetaCyc_GJDE_341_MONOMER | -
MNXR63373_i | alpha-D-glucose <=> starch | intracellular | 2.4.1.18 | MetaCyc_GJDE_3964_MONOMER | -
MNXR22478_i | starch + H2O <=> a large-branched glucan | intracellular | 3.2.1.1 | MetaCyc_GJDE_341_MONOMER or MetaCyc_GJDE_342_MONOMER or MetaCyc_GJDE_343_MONOMER | -
MNXR61970_i | alpha-D-glucose <=> glycogen | intracellular | 2.4.1.18 | MetaCyc_GJDE_3964_MONOMER | -
MNXR22897_i | glycogen <=> a glucosylated glycogenin | intracellular | 2.4.1.18 | MetaCyc_GJDE_3964_MONOMER | -
MNXR63367_i | a glucosylated glycogenin + UDP <=> a glucosylated glycogenin + UDP-D-glucose(2-) | intracellular | 2.4.1.11 | MetaCyc_GJDE_4882_MONOMER | -
MNXR61899_i | cellulose + UDP <=> cellulose + UDP-D-glucose(2-) | intracellular | 2.4.1.12 | MetaCyc_GJDE_3229_MONOMER | -
MNXR61973_i | limit dextrin + alpha-D-glucose 1-phosphate(2-) <=> glycogen + phosphate | intracellular | 2.4.1.1 | MetaCyc_GJDE_1061_MONOMER or MetaCyc_GJDE_1652_MONOMER or MetaCyc_GJDE_1872_MONOMER or MetaCyc_GJDE_3792_MONOMER | -
MNXR37145_i | alpha-maltotetraose + alpha-D-glucose 1-phosphate(2-) <=> glycogen + phosphate | intracellular | 2.4.1.1 | MetaCyc_GJDE_1061_MONOMER or MetaCyc_GJDE_1652_MONOMER or MetaCyc_GJDE_1872_MONOMER or MetaCyc_GJDE_3792_MONOMER | -
MNXR61972_i | ADP + alpha-D-glucose <=> ADP-D-glucose + alpha-D-glucose | intracellular | 2.4.1.21 | MetaCyc_GJDE_4882_MONOMER or MetaCyc_GJDE_1780_MONOMER | -
MNXR61734_i | H2O + alpha-D-glucose <=> alpha-maltohexaose + alpha-D-glucose | intracellular | 3.2.1.1, 3.2.1.98 | MetaCyc_GJDE_341_MONOMER or MetaCyc_GJDE_342_MONOMER or MetaCyc_GJDE_343_MONOMER | -
MNXR61869_i | H2O + alpha-D-glucose <=> alpha-maltopentaose + alpha-D-glucose | intracellular | 3.2.1.1 | MetaCyc_GJDE_341_MONOMER or MetaCyc_GJDE_342_MONOMER or MetaCyc_GJDE_343_MONOMER | -
MNXR63885_i | phosphate + alpha-D-glucose <=> alpha-D-glucose 1-phosphate(2-) + alpha-D-glucose | intracellular | 2.4.1.1 | MetaCyc_GJDE_1061_MONOMER or MetaCyc_GJDE_1652_MONOMER or MetaCyc_GJDE_1872_MONOMER or MetaCyc_GJDE_3792_MONOMER | -
MNXR36795_i | phosphate + α-kojibiose <=> beta-D-glucose 1-phosphate(2-) + alpha-D-glucose | intracellular | 2.4.1.230 | MetaCyc_GJDE_3757_MONOMER | -
MNXR37313_i | beta-D-glucose 1-phosphate(2-) <=> alpha-D-glucose 1-phosphate(2-) | intracellular | - | - | -
D-Glucose-1-phosphate phosphohydrolase | H2O + alpha-D-glucose 1-phosphate(2-) <=> D-glucopyranose + phosphate | intracellular | 3.1.3.10 | - | -
MNXR62592_i | alpha-maltotriose + glucan <=> D-glucopyranose + glucan | intracellular | 2.4.1.25 | MetaCyc_GJDE_871_MONOMER | -
MNXR37629_i | a long-linear glucan + phosphate <=> a long-linear glucan + alpha-D-glucose 1-phosphate(2-) | intracellular | 2.4.1.1 | MetaCyc_GJDE_1061_MONOMER or MetaCyc_GJDE_1652_MONOMER or MetaCyc_GJDE_1872_MONOMER or MetaCyc_GJDE_3792_MONOMER | -
MNXR22480_i | H2O + a long-linear glucan <=> a short glucan | intracellular | 3.2.1.1 | MetaCyc_GJDE_341_MONOMER or MetaCyc_GJDE_342_MONOMER or MetaCyc_GJDE_343_MONOMER | -
MNXR22483_i | a long-linear glucan + alpha-D-glucose <=> a short glucan | intracellular | 2.4.1.25 | MetaCyc_GJDE_871_MONOMER | -
MNXR37560_i | a linear malto-oligosaccharide + phosphate <=> a linear malto-oligosaccharide + alpha-D-glucose 1-phosphate(2-) | intracellular | 2.4.1.1 | MetaCyc_GJDE_1061_MONOMER or MetaCyc_GJDE_1652_MONOMER or MetaCyc_GJDE_1872_MONOMER or MetaCyc_GJDE_3792_MONOMER | -
MNXR37839_i | alpha-D-glucose 1-phosphate(2-) <=> a debranched limit dextrin + phosphate | intracellular | 2.4.1.1 | MetaCyc_GJDE_1061_MONOMER or MetaCyc_GJDE_1652_MONOMER or MetaCyc_GJDE_1872_MONOMER or MetaCyc_GJDE_3792_MONOMER | -
MNXR63884_i | H2O + limit dextrin <=> alpha-maltotetraose + a debranched limit dextrin | intracellular | 3.2.1.33 | MetaCyc_GJDE_4150_MONOMER or MetaCyc_GJDE_4335_MONOMER | -
MNXR39737_i | alpha-maltotriose + alpha-D-glucose 1-phosphate(2-) <=> alpha-maltotetraose + phosphate | intracellular | 2.4.1.1 | MetaCyc_GJDE_1061_MONOMER or MetaCyc_GJDE_1652_MONOMER or MetaCyc_GJDE_1872_MONOMER or MetaCyc_GJDE_3792_MONOMER | -
3-Ketolactose galactohydrolase | H2O + 3'-ketolactose <=> beta-D-glucose + 3-keto-beta-D-galactose | intracellular | 3.2.1.23 | MetaCyc_GJDE_2888_MONOMER | -
MNXR22116_i | H2O + XXLG xyloglucan oligosaccharide <=> beta-D-galactose + XXXG xyloglucan oligosaccharide | intracellular | 3.2.1.23 | MetaCyc_GJDE_2888_MONOMER | -
MNXR61701_i | H2O + a beta-D-galactoside <=> beta-D-galactose + a non galactosylated galactose acceptor | intracellular | 3.2.1.23 | MetaCyc_GJDE_2888_MONOMER | -
MNXR8754_i | beta-D-galactose <=> alpha-D-galactose | intracellular | 5.1.3.3, 5.1.3.- | MetaCyc_GJDE_551_MONOMER | -
MNXR20373_i | H(+) + alpha-D-galactose 1-phosphate(2-) + ADP <=> ATP + alpha-D-galactose | intracellular | 2.7.1.6 | MetaCyc_GJDE_1974_MONOMER | -
MNXR22117_i | H2O + XLXG xyloglucan oligosaccharide <=> beta-D-galactose + XXXG xyloglucan oligosaccharide | intracellular | 3.2.1.23 | MetaCyc_GJDE_2888_MONOMER | -
MNXR22118_i | 2 H2O + XLLG xyloglucan oligosaccharide <=> 2 beta-D-galactose + XXXG xyloglucan oligosaccharide | intracellular | 3.2.1.23 | MetaCyc_GJDE_2888_MONOMER | -
Formyl-L-methionyl peptide amidohydrolase | H2O + formyl-L-methionyl peptide <=> H(+) + formate + methionyl peptide | intracellular | 3.5.1.88 | MetaCyc_GJDE_729_MONOMER or MetaCyc_GJDE_2359_MONOMER | -
GTP 7,8-8,9-dihydrolase | H2O + GTP <=> H(+) + formate + 7,8-dihydroneopterin 3'-triphosphate(4-) | intracellular | 3.5.4.16 | MetaCyc_GJDE_207_MONOMER | -
glycinamide ribonucleotide transformylase | H(+) + N(2)-formyl-N(1)-(5-phospho-D-ribosyl)glycinamide(2-) + ADP + phosphate <=> ATP + formate + N(1)-(5-phospho-D-ribosyl)glycinamide(1-) | intracellular | 2.1.2.- | MetaCyc_GJDE_5364_MONOMER or MetaCyc_GJDE_4746_MONOMER | -
MNXR63914_i | alpha-lactose <=> beta-(1->6)-galactobiose | intracellular | 3.2.1.- | MetaCyc_GJDE_2888_MONOMER | -
MNXR19655_i | DNA combined with exogenous DNA to form a recombinational junction <=> resolution of recombinational junction formation of two intact strands | intracellular | 3.1.22.4 | MetaCyc_GJDE_732_MONOMER | -
MNXR61477_i | H2O + an (S)-2-haloacid <=> (R)-2-hydroxyacid + halide | intracellular | 3.8.1.10, 3.8.1.2 | MetaCyc_GJDE_661_MONOMER | -
MNXR20037_i | a cis-Δ3-decenoyl-[acp] <=> a trans-Δ2-decenoyl-[acp] | intracellular | 5.3.3.14 | - | -
MNXR24324_i | AMP + RNase II substrate with no poly-A tail <=> RNase II poly-A substrate mRNA | intracellular | 3.1.13.1 | MetaCyc_GJDE_2428_MONOMER or MetaCyc_GJDE_4889_MONOMER or MetaCyc_GJDE_714_MONOMER | -
MNXR62415_i | H2O + an N-acetyl-D-galactosalaminyl-[glycoprotein] <=> Polysaccharide + N-acetyl-beta-D-galactosamine | intracellular | 3.2.1.52 | MetaCyc_GJDE_652_MONOMER | -
4-hydroxy-3-methoxycinnamoyl-sugar hydrolase | 2 H(+) + Polysaccharide + ferulate <=> feruloyl-polysaccharide + H2O | intracellular | 3.1.1.73 | - | -
MNXR24194_i | a DNA segment <=> a DNA segment in reverse orientation | intracellular | 5.99.1.- | MetaCyc_GJDE_501_MONOMER | -
MNXR63873_i | single-stranded DNA <=> a short RNA Segment | intracellular | 2.7.7.- | MetaCyc_GJDE_1643_MONOMER | -
MNXR49579_i | H2O + xyloglucan <=> a xyloglucan cellotetraose | intracellular | 3.2.1.- | - | -
MNXR24505_i | H2O + a trans-docos-2-enoyl-[acp] <=> a (R)-3-hydroxybehenoyl-[acp] | intracellular | 4.2.1.- | - | -
MNXR37688_i | ADP + phosphate + 4-(2'-carboxyphenyl)-4-oxobutyryl-CoA <=> CoA + 2-succinatobenzoate + ATP | intracellular | 6.2.1.26 | MetaCyc_GJDE_2056_MONOMER | -
MNXR20822_i | a (R)-3-hydroxycerotoyl-[acp] <=> a trans-hexacos-2-enoyl-[acp] + H2O | intracellular | 2.3.1.- | - | -
MNXR63856_i | sn-glycerol 1-phosphate(2-) + a diacylglycerol prolipoprotein <=> a prolipoprotein + sn-glycerol 3-phosphate(2-) | intracellular | - | MetaCyc_GJDE_2413_MONOMER or MetaCyc_GJDE_4502_MONOMER | -
RXN-13805 | hexadecanedioyl-CoA: C37H60N7O19P3S + sn-glycerol 3-phosphate(2-) <=> CoA + 1-C16:0-DCA-2-LPA: C19H35O9P | intracellular | - | MetaCyc_GJDE_2327_MONOMER | -
MNXR63889_i | H(+) + ADP + 3-(3-sn-phosphatidyl)-sn-glycerol 1-phosphate <=> ATP + sn-glycerol 3-phosphate(2-) | intracellular | - | MetaCyc_GJDE_3466_MONOMER or MetaCyc_GJDE_3598_MONOMER | -
MNXR63871_i | ADP + single-stranded DNA + phosphate <=> a supercoiled duplex DNA + ATP | intracellular | - | MetaCyc_GJDE_5168_MONOMER or MetaCyc_GJDE_92_MONOMER or MetaCyc_GJDE_758_MONOMER or MetaCyc_GJDE_1332_MONOMER or MetaCyc_GJDE_1921_MONOMER or MetaCyc_GJDE_2125_MONOMER or MetaCyc_GJDE_2621_MONOMER or MetaCyc_GJDE_3954_MONOMER or MetaCyc_GJDE_3986_MONOMER or MetaCyc_GJDE_4421_MONOMER or MetaCyc_GJDE_4467_MONOMER | -
MNXR22021_i | H2O + salicyl-6-hydroxy-2-cyclohexene-on-oyl <=> H(+) + salicyl alcohol + 6-hydroxy-2-cyclohexen-one-carboxylate | intracellular | 3.1.1.1 | MetaCyc_GJDE_713_MONOMER or MetaCyc_GJDE_4242_MONOMER or MetaCyc_GJDE_4331_MONOMER or MetaCyc_GJDE_4460_MONOMER | -
MNXR22022_i | H2O + benzyl-6-hydroxy-2-cyclohexene-on-oyl <=> H(+) + benzyl alcohol + 6-hydroxy-2-cyclohexen-one-carboxylate | intracellular | 3.1.1.1 | MetaCyc_GJDE_713_MONOMER or MetaCyc_GJDE_4242_MONOMER or MetaCyc_GJDE_4331_MONOMER or MetaCyc_GJDE_4460_MONOMER | -
MNXR62209_i | H2O + methyl (-)-jasmonate <=> H(+) + methanol + jasmonate | intracellular | 3.1.1.1 | MetaCyc_GJDE_713_MONOMER or MetaCyc_GJDE_4242_MONOMER or MetaCyc_GJDE_4331_MONOMER or MetaCyc_GJDE_4460_MONOMER | -
MNXR21002_i | H(+) + methanol + indole-3-acetate <=> methyl indole-3-acetate + H2O | intracellular | 3.1.1.1 | MetaCyc_GJDE_713_MONOMER or MetaCyc_GJDE_4242_MONOMER or MetaCyc_GJDE_4331_MONOMER or MetaCyc_GJDE_4460_MONOMER | -
MNXR24752_i | H(+) + methanol + salicylate <=> methyl salicylate + H2O | intracellular | 3.1.1.1 | MetaCyc_GJDE_713_MONOMER or MetaCyc_GJDE_4242_MONOMER or MetaCyc_GJDE_4331_MONOMER or MetaCyc_GJDE_4460_MONOMER | -
MNXR62606_i | H2O + Asn-tRNA(Asn) <=> 2 H(+) + L-asparagine zwitterion + tRNA(Asn) | intracellular | 3.1.1.29 | MetaCyc_GJDE_3347_MONOMER | -
MNXR61873_i | H2O + N-substituted aminoacyl-tRNA <=> an N-substituted amino acid + polynucleotide | intracellular | 3.1.1.29 | MetaCyc_GJDE_3347_MONOMER | -
L-Leucyl-tRNA:protein leucyltransferase | Leu-tRNA(Leu) + protein polypeptide chain <=> L-leucyl-protein + polynucleotide | intracellular | 2.3.2.6 | MetaCyc_GJDE_3730_MONOMER | -
MNXR61929_i | cyclobutadipyrimidine <=> DNA-Adjacent-Pyrimidines | intracellular | 4.1.99.3 | MetaCyc_GJDE_45_MONOMER | -
MNXR20621_i | 2 H2O + 2 a phenoxyl radical of a phenolic donor <=> a phenolic donor + hydrogen peroxide | intracellular | 1.11.1.7 | MetaCyc_GJDE_18_MONOMER | -
MNXR63859_i | double-stranded DNA <=> a 5'-phosphooligonucleotide | intracellular | 3.1.11.5 | MetaCyc_GJDE_16_MONOMER | -
aryl-sulfate sulfohydrolase | H(+) + phenol + sulfate <=> aryl sulfate + H2O | intracellular | 3.1.6.1 | MetaCyc_GJDE_1267_MONOMER or MetaCyc_GJDE_2300_MONOMER or MetaCyc_GJDE_4375_MONOMER | -
MNXR20792_i | (S)-4,5-dihydroxypentane-2,3-dione <=> (2S,4S)-2-methyl-2,4-dihydroxydihydrofuran-3-one | intracellular | - | - | -
MNXR20794_i | H2O + (2S,4S)-2-methyl-2,4-dihydroxydihydrofuran-3-one <=> (2S,4S)-2-methyl-2,3,3,4-tetrahydroxytetrahydrofuran | intracellular | - | - | -
MNXR62124_i | (S)-4,5-dihydroxypentane-2,3-dione <=> (2R,4S)-2-methyl-2,4-dihydroxydihydrofuran-3-one | intracellular | - | - | -
MNXR62125_i | H2O + (2R,4S)-2-methyl-2,4-dihydroxydihydrofuran-3-one <=> (2R,4S)-2-methyltetrahydrofuran-2,3,3,4-tetrol | intracellular | - | - | -
MNXR63002_i | 2-Hydroxy-2,4-pentadienoate <=> (3Z)-2-oxopent-3-enoate | intracellular | - | - | -
D-arabinose-5-phosphate aldose-ketose-isomerase | D-arabinose 5-phosphate <=> D-ribulose 5-phosphate(2-) | intracellular | 5.3.1.13 | MetaCyc_GJDE_4046_MONOMER | -
MNXR22368_i | 3-oxo-24-ethyl-cholest-5-ene <=> 3-oxo-24-ethyl-cholest-4-ene | intracellular | 5.3.3.1 | MetaCyc_GJDE_1446_MONOMER | -
MNXR24544_i | a (R)-3-hydroxylignoceroyl-[acp] <=> a trans-tetracos-2-enoyl-[acp] + H2O | intracellular | 2.3.1.- | - | -
MNXR24494_i | a (R)-3-hydroxyarachidoyl-[acp] <=> a trans-eicos-2-enoyl-[acp] + H2O | intracellular | 2.3.1.- | - | -
MNXR22310_i | cholest-4-en-3-one <=> cholest-5-en-3-one | intracellular | 5.3.3.1 | MetaCyc_GJDE_1446_MONOMER | -
MNXR63326_i | H2O + 1D-myo-inositol (2) monophosphate <=> myo-inositol + phosphate | intracellular | - | - | -
MNXR37344_i | H2O + myo-inositol monophosphate <=> myo-inositol + phosphate | intracellular | 3.1.3.25 | MetaCyc_GJDE_3741_MONOMER | -
MNXR58022_i | H2O + 1D-myo-inositol 6-phosphate(2-) <=> myo-inositol + phosphate | intracellular | 3.1.3.25 | - | -
MNXR62244_i | myo-inositol + phosphate <=> 1D-myo-inositol (5)-monophosphate + H2O | intracellular | 3.1.3.25 | - | -
MNXR24139_i | an AP(apurinic or apyrimidinic) site created by glycosylic bond cleavage <=> a damaged DNA (purine or pyrimidine) | intracellular | 3.2.2.23 | MetaCyc_GJDE_4023_MONOMER | -
MNXR24683_i | 17alpha-hydroxyprogesterone <=> 17alpha-hydroxypregn-5-ene-3,20-dione | intracellular | 5.3.3.1 | MetaCyc_GJDE_1446_MONOMER | -
MNXR24685_i | progesterone <=> pregn-5-ene-3,20-dione | intracellular | 5.3.3.1 | MetaCyc_GJDE_1446_MONOMER | -
MNXR19297_i | H(+) + an oxidized factor F420 + 5,10-methylenetetrahydromethanopterin(3-) <=> a reduced cofactor F420 + 5,10-(methanylylidene)tetrahydromethanopterin(2-) | intracellular | 1.5.99.9 | - | -
UDP-N-acetyl-D-mannosamine:N-acetyl-beta-D-glucosaminyldiphosphoundecaprenol beta-1,4-N-acetylmannosaminyltransferase | H(+) + UDP + N-acetyl-beta-D-mannosaminyl-(1->4)-N-acetyl-D-glucosaminyl undecaprenyl diphosphate <=> N-acetyl-D-glucosaminyldiphospho-ditrans,octacis-undecaprenol + UDP-N-acetyl-alpha-D-mannosamine | intracellular | 2.4.1.187 | MetaCyc_GJDE_1976_MONOMER or MetaCyc_GJDE_3107_MONOMER | -
MNXR54908_i | H(+) + (S)-lactate + GTP <=> H(+) + (2S)-2-phospholactate + GDP(2-) | intracellular | - | - | -
RXN-14063 | adenosylcobinamide + GTP <=> adenosylcobinamide phosphate(1-) + GDP(2-) + H(+) | intracellular | - | MetaCyc_GJDE_495_MONOMER | -
MNXR61609_i | H(+) + a purine diphosphate + adenosylcobinamide phosphate(1-) <=> a purine triphosphate + adenosylcobinamide | intracellular | 2.7.1.156 | MetaCyc_GJDE_495_MONOMER | -
MNXR55552_i | H(+) + guanosine 3',5'-bis(diphosphate) + AMP <=> ATP + GDP(2-) | intracellular | 2.7.6.5 | MetaCyc_GJDE_2400_MONOMER | -
MNXR63988_i | H2O + dGDP + an oxidized NrdH glutaredoxin-like protein <=> GDP(2-) + a reduced NrdH glutaredoxin-like protein | intracellular | 1.17.4.- | - | -
MNXR62119_i | CDP + an oxidized NrdH glutaredoxin-like protein <=> H2O + dCDP + a reduced NrdH glutaredoxin-like protein | intracellular | 1.17.4.- | - | -
MNXR63986_i | UDP + a reduced NrdH glutaredoxin-like protein <=> H2O + dUDP + an oxidized NrdH glutaredoxin-like protein | intracellular | 1.17.4.- | - | -
MNXR63987_i | H2O + dADP + an oxidized NrdH glutaredoxin-like protein <=> ADP + a reduced NrdH glutaredoxin-like protein | intracellular | 1.17.4.- | - | -
MNXR61509_i | steryl ester + 1-acylglycerophosphocholine <=> a 1,2-diacyl-sn-glycero-3-phosphocholine + sterol | intracellular | 2.3.1.43 | MetaCyc_GJDE_3069_MONOMER | -
MNXR49336_i | peptidylproline (ω = 180) <=> peptidylproline (ω = 0) | intracellular | 5.2.1.8 | MetaCyc_GJDE_1062_MONOMER or MetaCyc_GJDE_1095_MONOMER or MetaCyc_GJDE_2168_MONOMER or MetaCyc_GJDE_3699_MONOMER | -
RXN-14026 | CMP + H2O <=> cytidine + phosphate | intracellular | - | MetaCyc_GJDE_1283_MONOMER | -
MNXR64183_i | 3-oxo-Delta(4)-steroid <=> a 3-oxo-δ5-steroid | intracellular | 5.3.3.1 | MetaCyc_GJDE_1446_MONOMER | -
MNXR24206_i | an insertion sequence element IS30 <=> an insertion sequence IS30 with integrated transposon | intracellular | 2.7.7.- | MetaCyc_GJDE_5378_MONOMER or MetaCyc_GJDE_396_MONOMER or MetaCyc_GJDE_397_MONOMER or MetaCyc_GJDE_439_MONOMER or MetaCyc_GJDE_440_MONOMER or MetaCyc_GJDE_998_MONOMER or MetaCyc_GJDE_999_MONOMER or MetaCyc_GJDE_1585_MONOMER or MetaCyc_GJDE_1586_MONOMER or MetaCyc_GJDE_2292_MONOMER or MetaCyc_GJDE_2293_MONOMER or MetaCyc_GJDE_2845_MONOMER or MetaCyc_GJDE_2846_MONOMER or MetaCyc_GJDE_3129_MONOMER or MetaCyc_GJDE_3130_MONOMER or MetaCyc_GJDE_4906_MONOMER or MetaCyc_GJDE_4958_MONOMER or MetaCyc_GJDE_4959_MONOMER or MetaCyc_GJDE_5024_MONOMER or MetaCyc_GJDE_5105_MONOMER or MetaCyc_GJDE_5106_MONOMER | -
(S)-4-Hydroxymandelate racemase | (S)-4-hydroxymandelate <=> (R)-4-hydroxymandelate | intracellular | 5.1.2.2 | MetaCyc_GJDE_2055_MONOMER | -
MNXR37951_i | H(+) + ADP + (heptosyl)2-Kdo2-lipid A <=> ADP-L-glycero-beta-D-manno-heptose + heptosyl-Kdo2-lipid A | intracellular | 2.-.-.- | MetaCyc_GJDE_3570_MONOMER | -
MNXR62006_i | (S)-2,3-epoxysqualene <=> lanosterol | intracellular | 5.4.99.7 | MetaCyc_GJDE_3411_MONOMER | -
MNXR19561_i | H(+) + ADP + a protein-L-tyrosine phosphate <=> ATP + a [protein]-L-tyrosine | intracellular | 2.7.10.1, 2.7.10.2 | MetaCyc_GJDE_903_MONOMER or MetaCyc_GJDE_943_MONOMER or MetaCyc_GJDE_1975_MONOMER or MetaCyc_GJDE_3635_MONOMER or MetaCyc_GJDE_4783_MONOMER | -
MNXR20666_i | H2O + a protein-L-tyrosine phosphate <=> a [protein]-L-tyrosine + phosphate | intracellular | 3.1.3.48 | MetaCyc_GJDE_471_MONOMER or MetaCyc_GJDE_904_MONOMER or MetaCyc_GJDE_3175_MONOMER or MetaCyc_GJDE_3312_MONOMER or MetaCyc_GJDE_4896_MONOMER | -
RXN-14006 | S-methyl-5-thio-D-ribulose 1-phosphate(2-) <=> 1-methylthio-xylulose 5-phosphate: C6H11O7PS | intracellular | - | - | -
MNXR20312_i | a protein with oxidized disulfide bonds <=> a protein with reduced sulfide groups | intracellular | - | MetaCyc_GJDE_1034_MONOMER or MetaCyc_GJDE_1869_MONOMER | -
MNXR2316_i | (6R)-5,10-methenyltetrahydrofolate + ADP + phosphate <=> (6S)-5-formyltetrahydrofolate(2-) + ATP | intracellular | 6.3.3.2 | MetaCyc_GJDE_3382_MONOMER | -
MNXR24138_i | a DNA containing a apyrimidinic site <=> a damaged DNA pyrimidine | intracellular | 4.2.99.18 | MetaCyc_GJDE_1180_MONOMER | -
MNXR20028_i | a 3'-terminal unsaturated sugar + a 5'-phosphopolynucleotide <=> a DNA containing abasic site | intracellular | 4.2.99.18 | MetaCyc_GJDE_1180_MONOMER | -
MNXR62102_i | ATP + cob(I)yrinate a,c-diamide <=> adenosylcob(III)yrinate a,c-diamide + triphosphate(4-) | intracellular | 2.5.1.17 | MetaCyc_GJDE_4938_MONOMER or MetaCyc_GJDE_4664_MONOMER | -
MNXR36979_i | N-acyl-D-glucosamine 6-phosphate <=> an N-acyl-D-mannosamine 6-phosphate | intracellular | 5.1.3.9 | MetaCyc_GJDE_1139_MONOMER | -
MNXR48354_i | a tRNA pseudouridine38-40 <=> a tRNA uridine38-40 | intracellular | 5.4.99.12 | MetaCyc_GJDE_3072_MONOMER or MetaCyc_GJDE_3771_MONOMER or MetaCyc_GJDE_1135_MONOMER | -
MNXR11325_i | H(+) + GMP(3-) + adenosylcobalamin 5'-phosphate <=> adenosylcobinamide-GDP + alpha-ribazole 5'-phosphate(2-) | intracellular | 2.7.8.26 | MetaCyc_GJDE_3234_MONOMER | -
MNXR61838_i | ATP + double-stranded DNA <=> a negatively supercoiled DNA + ADP + phosphate | intracellular | 5.99.1.3 | MetaCyc_GJDE_2819_MONOMER or MetaCyc_GJDE_1183_MONOMER or MetaCyc_GJDE_2616_MONOMER | -
MNXR20040_i | a negatively supercoiled DNA <=> a relaxed DNA | intracellular | 5.99.1.2 | MetaCyc_GJDE_866_MONOMER or MetaCyc_GJDE_3104_MONOMER | -
MNXR21193_i | 2 H(+) + (5R)-5,6-dihydro-5-(thymidin-7-yl)thymidine (in DNA) <=> thymidylyl-(3'-5')-thymidylate (in DNA) | intracellular | 4.1.99.14 | MetaCyc_GJDE_3123_MONOMER | -
MNXR37671_i | H(+) + sucrose + ribonucleoside diphosphate <=> keto-D-fructose + a nucleoside diphosphate-glucose | intracellular | 2.4.1.13 | MetaCyc_GJDE_1572_MONOMER or MetaCyc_GJDE_3756_MONOMER | -
MNXR19906_i | cleaved repressor LexA <=> repressor LexA | intracellular | 3.4.21.88 | MetaCyc_GJDE_1050_MONOMER | -
MNXR24228_i | GlcNAc-1,6-anhMurNAc-L-Ala-γ-D-Glu-DAP-D-Ala + H2O <=> N-acetyl-β-D-glucosamine(anhydrous)-N-acetylmuramate + L-alanyl-gamma-D-glutamyl-meso-diaminopimelate-D-alanine | intracellular | 3.5.1.28 | MetaCyc_GJDE_490_MONOMER or MetaCyc_GJDE_1351_MONOMER or MetaCyc_GJDE_1705_MONOMER or MetaCyc_GJDE_531_MONOMER or MetaCyc_GJDE_4573_MONOMER | -
MNXR63890_i | N-acetyl-beta-D-glucosamine + 1,6-anhydro-N-acetyl-beta-muramate <=> N-acetyl-β-D-glucosamine(anhydrous)-N-acetylmuramate + H2O | intracellular | 3.2.1.52 | MetaCyc_GJDE_652_MONOMER | -
MNXR61727_i | H2O + a (1→4)-β-D-xylan <=> xylotetraose | intracellular | 3.2.1.8 | MetaCyc_GJDE_948_MONOMER | -
MNXR61705_i | H2O + xylotetraose <=> beta-D-xylose | intracellular | 3.2.1.37 | - | -
ATP:1,6-anhydro-N-acetylmuramate 6-phosphotransferase | H2O + 1,6-anhydro-N-acetyl-beta-muramate + ATP <=> H(+) + N-acetyl-beta-muramate 6-phosphate + ADP | intracellular | 2.7.1.170 | MetaCyc_GJDE_771_MONOMER | -
MNXR62226_i | glycolaldehyde + 2-amino-6-(hydroxymethyl)-7,8-dihydropteridin-4-ol <=> 7,8-dihydromonapterin | intracellular | 4.1.2.25 | MetaCyc_GJDE_888_MONOMER | -
MNXR19579_i | H(+) + a protein N-phospho-L-histidine + ADP <=> ATP + a [protein]-L-histidine | intracellular | 2.7.13.3 | MetaCyc_GJDE_5350_MONOMER or MetaCyc_GJDE_64_MONOMER or MetaCyc_GJDE_150_MONOMER or MetaCyc_GJDE_1216_MONOMER or MetaCyc_GJDE_1384_MONOMER or MetaCyc_GJDE_1394_MONOMER or MetaCyc_GJDE_2755_MONOMER or MetaCyc_GJDE_2775_MONOMER or MetaCyc_GJDE_3041_MONOMER or MetaCyc_GJDE_3078_MONOMER or MetaCyc_GJDE_4383_MONOMER or MetaCyc_GJDE_5355_MONOMER or MetaCyc_GJDE_5416_MONOMER or MetaCyc_GJDE_198_MONOMER or MetaCyc_GJDE_497_MONOMER or MetaCyc_GJDE_1614_MONOMER or MetaCyc_GJDE_1615_MONOMER or MetaCyc_GJDE_1616_MONOMER or MetaCyc_GJDE_1617_MONOMER or MetaCyc_GJDE_1712_MONOMER or MetaCyc_GJDE_1913_MONOMER or MetaCyc_GJDE_2027_MONOMER or MetaCyc_GJDE_2356_MONOMER or MetaCyc_GJDE_2398_MONOMER or MetaCyc_GJDE_2528_MONOMER or MetaCyc_GJDE_2647_MONOMER or MetaCyc_GJDE_2729_MONOMER or MetaCyc_GJDE_2774_MONOMER or MetaCyc_GJDE_2843_MONOMER or MetaCyc_GJDE_2844_MONOMER or MetaCyc_GJDE_2947_MONOMER or MetaCyc_GJDE_3100_MONOMER or MetaCyc_GJDE_3108_MONOMER or MetaCyc_GJDE_3109_MONOMER or MetaCyc_GJDE_3383_MONOMER or MetaCyc_GJDE_3451_MONOMER or MetaCyc_GJDE_3537_MONOMER or MetaCyc_GJDE_3606_MONOMER or MetaCyc_GJDE_3610_MONOMER or MetaCyc_GJDE_3611_MONOMER or MetaCyc_GJDE_3616_MONOMER or MetaCyc_GJDE_3962_MONOMER or MetaCyc_GJDE_4262_MONOMER or MetaCyc_GJDE_4286_MONOMER or MetaCyc_GJDE_4401_MONOMER or MetaCyc_GJDE_4454_MONOMER or MetaCyc_GJDE_4457_MONOMER or MetaCyc_GJDE_4462_MONOMER | -
MNXR20567_i | H(+) + N-acetyl-D-glucosamine 6-phosphate + ADP <=> N-acetyl-beta-D-glucosamine + ATP | intracellular | 2.7.1.59 | MetaCyc_GJDE_2376_MONOMER | -
beta-Lactamhydrolase | beta-lactam + H2O <=> a substituted β-amino acid | intracellular | 3.5.2.6 | MetaCyc_GJDE_428_MONOMER or MetaCyc_GJDE_499_MONOMER or MetaCyc_GJDE_963_MONOMER or MetaCyc_GJDE_3075_MONOMER or MetaCyc_GJDE_3527_MONOMER or MetaCyc_GJDE_4337_MONOMER or MetaCyc_GJDE_4621_MONOMER or MetaCyc_GJDE_4680_MONOMER | -
BIOMASS_REACTION | glycine + L-tyrosine zwitterion + L-aspartate(1-) + L-lysinium(1+) + L-threonine zwitterion + L-isoleucine zwitterion + L-leucine zwitterion + L-valine zwitterion + L-argininium(1+) + L-asparagine zwitterion + glutamate(1-) + L-glutamine zwitterion + L-proline + L-histidine zwitterion + L-alanine zwitterion + L-serine + L-cysteine zwitterion + L-methionine zwitterion + L-phenylalanine + L-tryptophan zwitterion + AMP + GMP(3-) + CMP + UMP(2-) + dAMP + dGMP(2-) + dCMP(2-) + dTMP + glycogen + ATP => ADP + phosphate + biomass | biomass | - | - | -
MNXR20651_i | ATP + long chain polyphosphate <=> long chain polyphosphate + ADP | intracellular | 2.7.4.1 | MetaCyc_GJDE_1797_MONOMER or MetaCyc_GJDE_4424_MONOMER | -
MNXR63593_i | hydrogen peroxide + 2 Betanidin <=> betanidin quinone + 2 H2O + Betanidin | intracellular | 1.11.1.7 | MetaCyc_GJDE_18_MONOMER | -
ATP:protein phosphotransferase | ATP + protein polypeptide chain <=> a phosphoprotein + ADP | intracellular | 2.7.1.13, 2.7.11.1, 2.7.11.10, 2.7.11.11, 2.7.11.12, 2.7.11.13, 2.7.11.17, 2.7.11.21, 2.7.11.22, 2.7.11.24, 2.7.11.25, 2.7.11.30, 2.7.11.8, 2.7.11.9, 2.7.12.1, 2.7.12.2 | MetaCyc_GJDE_5482_MONOMER or MetaCyc_GJDE_60_MONOMER or MetaCyc_GJDE_215_MONOMER or MetaCyc_GJDE_335_MONOMER or MetaCyc_GJDE_491_MONOMER or MetaCyc_GJDE_522_MONOMER or MetaCyc_GJDE_614_MONOMER or MetaCyc_GJDE_840_MONOMER or MetaCyc_GJDE_1372_MONOMER or MetaCyc_GJDE_1373_MONOMER or MetaCyc_GJDE_2030_MONOMER or MetaCyc_GJDE_2113_MONOMER or MetaCyc_GJDE_2248_MONOMER or MetaCyc_GJDE_2761_MONOMER or MetaCyc_GJDE_2781_MONOMER or MetaCyc_GJDE_2887_MONOMER or MetaCyc_GJDE_2996_MONOMER or MetaCyc_GJDE_3183_MONOMER or MetaCyc_GJDE_3559_MONOMER or MetaCyc_GJDE_3599_MONOMER or MetaCyc_GJDE_3808_MONOMER or MetaCyc_GJDE_4098_MONOMER or MetaCyc_GJDE_4274_MONOMER or MetaCyc_GJDE_153_MONOMER or MetaCyc_GJDE_1427_MONOMER or MetaCyc_GJDE_2835_MONOMER or MetaCyc_GJDE_4853_MONOMER | -
Phosphoprotein phosphohydrolase | H2O + a phosphoprotein <=> protein polypeptide chain + phosphate | intracellular | 3.1.3.16 | MetaCyc_GJDE_904_MONOMER or MetaCyc_GJDE_3175_MONOMER or MetaCyc_GJDE_3312_MONOMER | -
MNXR19827_i | polypeptide <=> 2 polypeptide | intracellular | 3.4.11.-, 3.4.11.2, 3.4.21.- | MetaCyc_GJDE_1371_MONOMER | -